A KEGG organism pathway
Organism: Curtobacterium sp. YC1 (Prokaryotes > Bacteria > Actinomycetota > Curtobacterium)
Genes are placed on KEGG's reference pathway by orthology. The organism may not use every step.
Only part of this genome's gene assignments is listed here.

Reactions
  Daidzin => Daidzein. Daidzin + H2O <=> Daidzein + beta-D-Glucose (R13051, EC 3.2.1.21). Catalysed by beta-glucosidase: I8920_13180; beta-glucosidase: I8920_02125.
  Genistin => Genistein. Genistin + H2O <=> Genistein + beta-D-Glucose (R13052, EC 3.2.1.21). Catalysed by beta-glucosidase: I8920_13180; beta-glucosidase: I8920_02125.
  Isoquercitrin => Quercetin. Isoquercitrin + H2O <=> Quercetin + beta-D-Glucose (R13065, EC 3.2.1.21). Catalysed by beta-glucosidase: I8920_13180; beta-glucosidase: I8920_02125.
  Naringenin 7-O-beta-D-glucoside => Naringenin. Naringenin 7-O-beta-D-glucoside + H2O <=> Naringenin + beta-D-Glucose (R13081, EC 3.2.1.21). Catalysed by beta-glucosidase: I8920_13180; beta-glucosidase: I8920_02125.

The pathway described above: Degradation of flavonoids - Curtobacterium sp. YC1
KEGG pathway cuy00946
Class: Metabolism > Biosynthesis of other secondary metabolites
